NAD Salvage (SMP0405092)

Organism: Bacteroides sp. 2_1_22
Category: Metabolite Pathway / Metabolic
Propagated by homology from SMP0000850

Summary:
NAD molecules have a relatively short half-life. NAD can be degraded by enzymes, and the degraded NAD molecule can be recouped by NAD salvage cycles. NAD salvage cycles can be used for recycling degraded NAD products such as nicotinamide and nicotinamide D-ribonucleotide. NAD salvage cycles can also be used for absorption of exogenous NAD+. NAD reacts spontaneously with water resulting in the release of hydrogen ion, AMP and beta-nicotinamide D-ribonucleotide. This enzyme can either interact spontaneously with water resulting in the release of D-ribofuranose 5-phosphate, hydrogen ion and Nacinamide. On the other hand beta-nicotinamide D-ribonucleotide can also react with water through NMN amidohydrolase resulting in ammonium, and Nicotinate beta-D-ribonucleotide. Also it can interact with water spontaneously resulting in the release of phosphate resulting in a Nicotinamide riboside. Niacinamide interacts with water through a nicotinamidase resulting in a release of ammonium and nicotinic acid. Nicotinic acid interacts with water and phosphoribosyl pyrophosphate through an ATP driven nicotinate phosphoribosyltransferase resulting in the release of ADP, pyrophosphate and phosphate and nicotinate beta-D-ribonucleotide. Nicotinamide riboside interacts with an ATP driven NadR DNA-binding transcriptional repressor and NMN adenylyltransferase (Escherichia coli) resulting in a ADP, hydrogen ion and beta-nicotinamide D-ribonucleotide. The latter interacts with ATP and hydrogen ions through NadR DNA-binding transcriptional repressor and NMN adenylyltransferase resulting in pyrophosphate and NAD. Nicotinate beta-D-ribonucleotide is adenylated through the interaction with ATP and a hydrogen ion through a nicotinate-mononucleotide adenylyltransferase resulting in pyrophosphate and Nicotinic acid adenine dinucleotide. Nicotinic acid adenine dinucleotide interacts with L-glutamine and water through an ATP driven NAD synthease, NH3-dependent resulting in AMP, pyrophosphate, hydrogen ion, L-glutamic acid and NAD.